Organism: Brevundimonas diminuta
Category: Metabolite Pathway / Metabolic
Propagated by homology from SMP0653502

Summary:
The metabolism of 1-Acyl-sn-glycero-3-phosphoethanolamine compounds represents a tightly coordinated sequence of biosynthetic and degradative processes that connect lipid metabolism with central carbon pathways such as glycolysis. The pathway typically begins with the formation of glycerol 3-phosphate, generated through the NADPH-dependent reduction of dihydroxyacetone phosphate (DHAP) by glycerol-3-phosphate dehydrogenase, linking the lipid pathway to glycolytic intermediates. This glycerol 3-phosphate then serves as a foundational scaffold for phospholipid biosynthesis. In the first acylation step, glycerol-3-phosphate acyltransferase transfers an acyl group from a corresponding acyl-CoA (such as lauroyl-, myristoyl-, or palmitoyl-CoA) to the sn-1 position, producing a lysophosphatidic acid (LysoPA) species. A second acyl chain, typically unsaturated, is added at the sn-2 position by 1-acylglycerol-3-phosphate O-acyltransferase, forming a fully acylated phosphatidic acid (PA). This PA is then activated by CDP-diglyceride synthetase using cytidine triphosphate (CTP) to yield CDP-diacylglycerol (CDP-DG), a key intermediate in the biosynthesis of phospholipids. Through the action of phosphatidylserine synthase, L-serine is incorporated to form phosphatidylserine (PS), which is subsequently decarboxylated by phosphatidylserine decarboxylase to produce phosphatidylethanolamine (PE). This PE can then undergo N-acylation of its ethanolamine headgroup, catalyzed by phospholipase A1, which transfers an additional acyl group (often saturated) from an acyl-CoA to form 1-Acyl-sn-glycero-3-phosphoethanolamine (N-acyl-PE). At this point, the N-acyl-PE molecule may function as a membrane-associated signaling or structural lipid. However, it can also be routed back into central metabolism. Glycerophosphoryl diester phosphodiesterase hydrolyzes the compound to yield 1-acyl-sn-glycerol 3-phosphate, ethanolamine, and a proton. The liberated ethanolamine is further catabolized by ethanolamine ammonia-lyase, which converts it into acetaldehyde and ammonia. Acetaldehyde is then oxidized by acetaldehyde dehydrogenase in the presence of NAD⁺ and Coenzyme A to form acetyl-CoA, a core metabolic intermediate that feeds directly into the TCA cycle or glycolysis via the acetyl-CoA.

Pathway: 1-Acyl-sn-glycero-3-phosphoglycerol (N-C16:0) metabolism (SMP0693924)